One subsystem of SRR9274896.asm1 (Gibbons-Lab/2021_microbiome_course_data), a genome-scale metabolic model of an organism or community that the file does not name: 10 reactions and 2 genes.
The model file names no subsystems; reactions are grouped by the subsystem or pathway that their identifiers have in BiGG, VMH, KEGG or MetaCyc, so a group may be only a fragment of its pathway.

1. Betaine-aldehyde dehydrogenase, EC 1.2.1.8
   Betaine aldehyde + H2O + NADP+ -> Glycine betaine + 2 H+ + NADPH  (cytosol)
   Rhea 30067, 30068; KEGG R02566; MetaNetX MNXR96238

2. Glycine betaine demethylase
   Glycine betaine + H2O + O2 -> N,N-Dimethylglycine + Formaldehyde + Hydrogen peroxide  (cytosol)

3. Dimethylglycine dehydrogenase
   N,N-Dimethylglycine + H2O + NAD+ <-> Formaldehyde + H+ + NADH + Sarcosine  (cytosol)

4. Sarcosine oxidase  tetrahydrofolate dependent
   O2 + Sarcosine + 5,6,7,8-Tetrahydrofolate -> Glycine + Hydrogen peroxide + 5,10-Methylenetetrahydrofolate  (cytosol)
   Genes: k141_1024_9

5. CHOLINE-SULFATASE-RXN, EC 3.1.6.6
   Choline sulfate + H2O -> Choline + H+ + Sulfate  (cytosol)
   Genes: k141_4_3
   Rhea 20820, 20821; KEGG R01028; MetaNetX MNXR96704

6. Carnitine 3 dehydrogenase
   L-Carnitine + NAD+ -> 3 dehydrocarnitine + H+ + NADH  (cytosol)

7. 3 oxoacid CoA transferase  Succinyl CoA dehydrocarnitine
   3 dehydrocarnitine + Succinyl-CoA -> 3 dehydrocarnitine coenzyme A + Succinate  (cytosol)

8. Glycine betaine CoA C acetyltransferase
   CoA + 3 dehydrocarnitine coenzyme A <-> Acetyl-CoA + Glycine betaine coenzyme A  (cytosol)

9. Glycine betaine CoA thioesterase
   Glycine betaine coenzyme A + H2O -> CoA + Glycine betaine + H+  (cytosol)

10. Gamma glutamyl gamma aminobutyric acid dehydrogenase
   Gamma-glutamyl-gamma-butyraldehyde + H2O + NAD+ <-> Gamma-glutamyl-gamma aminobutyric acid + 2 H+ + NADH  (cytosol)

Genes: k141_4_3, k141_1024_9

Subsystem: Alternate Carbon and Nitrogen source, Amines and Polyamines Metabolism